A KEGG organism pathway
Organism: Nonlabens sp. MIC269 (Prokaryotes > Bacteria > Bacteroidota > Nonlabens)
Projected from a reference pathway through KEGG orthologs, so not all of it need apply to this organism.

Reactions:
  Acetyl-CoA <=> Acetoacetyl-CoA. 2 Acetyl-CoA <=> CoA + Acetoacetyl-CoA (R00238, EC 2.3.1.9). Catalysed by acetyl-CoA C-acetyltransferase: AAT17_12430.
  (S)-3-Hydroxy-3-methylglutaryl-CoA => Acetoacetate + Acetyl-CoA. (S)-3-Hydroxy-3-methylglutaryl-CoA <=> Acetyl-CoA + Acetoacetate (R01360, EC 4.1.3.4). Catalysed by hydroxymethylglutaryl-CoA lyase: AAT17_10315.
  Succinate semialdehyde => Succinate. Succinate semialdehyde + NAD+ + H2O <=> Succinate + NADH + H+ (R00713, EC 1.2.1.16). Catalysed by succinate-semialdehyde dehydrogenase / glutarate-semialdehyde dehydrogenase: AAT17_01255.
  Succinate semialdehyde => Succinate. Succinate semialdehyde + NADP+ + H2O <=> Succinate + NADPH + H+ (R00714, EC 1.2.1.16, 1.2.1.79). Catalysed by succinate-semialdehyde dehydrogenase / glutarate-semialdehyde dehydrogenase: AAT17_01255.
  Acetoacetate <=> Acetoacetyl-CoA. Succinyl-CoA + Acetoacetate <=> Succinate + Acetoacetyl-CoA (R00410, EC 2.8.3.5). Catalysed by 3-oxoacid CoA-transferase subunit A: AAT17_07405; 3-oxoacid CoA-transferase subunit B: AAT17_06845.
  Succinate <=> Fumarate. Quinone + Succinate <=> Hydroquinone + Fumarate (R02164, EC 1.3.5.1). Catalysed by succinate dehydrogenase flavoprotein subunit: sdhA (AAT17_08200); succinate dehydrogenase iron-sulfur subunit: AAT17_08205; succinate dehydrogenase cytochrome b subunit: AAT17_08195.
  Crotonoyl-CoA <=> (S)-3-Hydroxybutanoyl-CoA. (S)-3-Hydroxybutanoyl-CoA <=> Crotonoyl-CoA + H2O (R03026, EC 4.2.1.150). Catalysed by short-chain-enoyl-CoA hydratase: AAT17_08475.
  (S)-3-Hydroxybutanoyl-CoA <=> Acetoacetyl-CoA. (S)-3-Hydroxybutanoyl-CoA + NAD+ <=> Acetoacetyl-CoA + NADH + H+ (R01975, EC 1.1.1.35). Catalysed by 3-hydroxyacyl-CoA dehydrogenase: AAT17_02550.
  (S)-3-Hydroxybutanoyl-CoA <=> Acetoacetyl-CoA. (S)-3-Hydroxybutanoyl-CoA + NADP+ <=> Acetoacetyl-CoA + NADPH + H+ (R01976, EC 1.1.1.157). Catalysed by 3-hydroxybutyryl-CoA dehydrogenase: AAT17_01290, AAT17_10405.

Name of this pathway: Butanoate metabolism - Nonlabens sp. MIC269
KEGG pathway nom00650
Class: Metabolism > Carbohydrate metabolism
